Reactions with no subsystem in Ligilactobacillus equi DSM 15833 = JCM 10991 (part 1 of 2)
Subsystem of Lactobacillus equi DSM 15833 = JCM 10991 (Tjmoutinho/Lactobacillus), a genome-scale metabolic model of Ligilactobacillus equi DSM 15833 = JCM 10991. It holds 260 reactions and 184 genes.

reaction | equation | compartment | EC | gene rule | PMID
rxn00390_c: N-Acyl-L-aspartate amidohydrolase | H2O + N-Acyl-L-aspartate ⇌ L-Aspartate + Carboxylic acid | cytosol | 3.5.1.15 | 1423740_._3_._peg_._1328 | -
rxn12637_c: aminopeptidase | H2O + gly-asp-L ⇌ Glycine + L-Aspartate | cytosol | 3.4.13.18 | 1423740_._3_._peg_._732 or 1423740_._3_._peg_._618 | -
rxn12846_c: Gly-Phe aminopeptidase | H2O + Gly-Phe ⇌ Glycine + L-Phenylalanine | cytosol | 3.4.11.2 | 1423740_._3_._peg_._732 or 1423740_._3_._peg_._618 | -
rxn12641_c: aminopeptidase | H2O + L-alanylglycine ⇌ Glycine + L-Alanine | cytosol | 3.4.13.18 | 1423740_._3_._peg_._732 or 1423740_._3_._peg_._618 | -
rxn12847_c: Gly-Try aminopeptidase | H2O + Gly-Tyr ⇌ Glycine + L-Tyrosine | cytosol | 3.4.11.2 | 1423740_._3_._peg_._732 or 1423740_._3_._peg_._618 | -
rxn12646_c: aminopeptidase | H2O + Gly-Gln ⇌ Glycine + L-Glutamine | cytosol | 3.4.13.18 | 1423740_._3_._peg_._732 or 1423740_._3_._peg_._618 | -
rxn12844_c: Gly-Cys aminopeptidase | H2O + Gly-Cys ⇌ Glycine + L-Cysteine | cytosol | 3.4.11.2 | 1423740_._3_._peg_._732 or 1423740_._3_._peg_._618 | -
rxn12634_c: methionyl aminopeptidase | H2O + gly-glu-L ⇌ L-Glutamate + Glycine | cytosol | - | 1423740_._3_._peg_._732 or 1423740_._3_._peg_._618 | -
rxn01210_c: 10-Formyltetrahydrofolate:L-glutamate ligase (ADP-forming) | ATP + L-Glutamate + 10-Formyltetrahydrofolate → ADP + Phosphate + H+ + 10-Formyl-THF-L-glutamate | cytosol | 6.3.2.12, 6.3.2.17 | 1423740_._3_._peg_._712 and 1423740_._3_._peg_._712 | -
rxn12640_c: methionyl aminopeptidase | H2O + ala-L-glu-L ⇌ L-Glutamate + L-Alanine | cytosol | - | 1423740_._3_._peg_._732 or 1423740_._3_._peg_._618 | -
rxn02339_c: 4-Hydroxy-L-glutamate:2-oxoglutarate aminotransferase | 2-Oxoglutarate + 4-Hydroxy-L-glutamate ⇌ L-Glutamate + 4-Hydroxy-2-oxoglutarate | cytosol | 2.6.1.23 | 1423740_._3_._peg_._1369 or 1423740_._3_._peg_._1920 or 1423740_._3_._peg_._2085 or 1423740_._3_._peg_._88 | -
rxn00181_c: ATP:L-glutamate 1-phosphotransferase | ATP + L-Glutamate + H+ ⇌ ADP + L-Glutamyl 1-phosphate | cytosol | 2.7.2.13 | 1423740_._3_._peg_._1790 | -
bio1: GramPositiveBiomass auto biomass | 41.2914 ATP + 0.00793966 NAD + 0.00793966 NADP + 0.00793966 CoA + 0.00793966 FAD + 0.00793966 Pyridoxal phosphate + 0.00793966 S-Adenosyl-L-methionine + 0.261005 L-Glutamate + 0.00793966 Heme + 0.00793966 Mn2+ + 0.409331 Glycine + 0.00793966 Zn2+ + 0.267561 L-Alanine + 0.0424026 GTP + 0.323695 L-Lysine + 0.148326 L-Aspartate + 0.00793966 GSH + 0.00793966 Sulfate + 0.193398 L-Arginine + 0.0261242 CTP + 0.261005 L-Glutamine + 0.216753 L-Serine + 0.00793966 TPP + 0.00793966 Cu2+ + 0.113498 L-Methionine + 0.0282247 UTP + 0.00793966 Ca2+ + 0.0544956 L-Tryptophan + 0.176189 L-Phenylalanine + 41.257 H+ + 0.11104 L-Tyrosine + 0.056954 L-Cysteine + 0.00793966 Tetrahydrofolate + 0.00793966 Cl- + 0.34746 L-Leucine + 0.0163893 dATP + 0.00793966 Putrescine + 0.0819482 L-Histidine + 0.161028 L-Proline + 0.148326 L-Asparagine + 0.00793966 Co2+ + 0.307716 L-Valine + 0.186842 L-Threonine + 0.00793966 Calomide + 0.00793966 10-Formyltetrahydrofolate + 0.00793966 K+ + 0.00793966 Riboflavin + 0.0104872 dGTP + 0.00793966 Mg + 0.00793966 Spermidine + 0.270429 L-Isoleucine + 0.00793966 5-Methyltetrahydrofolate + 0.0104872 dCTP + 0.0163893 TTP + 0.00793966 Siroheme + 0.00180606 Bactoprenyl diphosphate + 0.00793966 Fe2+ + 0.00793966 fe3 + 0.00180606 tcam + 0.00793966 ACP + 0.00793966 2-Demethylmenaquinone 8 + 0.00793966 Menaquinone 8 + 0.00858713 phosphatidylethanolamine dioctadecanoyl + 0.00858713 Phosphatidylglycerol dioctadecanoyl + 0.00793966 Ubiquinone-8 + 0.00180606 Peptidoglycan polymer (n subunits) + 0.00180606 glycerol teichoic acid (n=45), linked, unsubstituted + 0.00180606 glycerol teichoic acid (n=45), linked, D-ala substituted + 0.00180606 glycerol teichoic acid (n=45), linked, glucose substituted + 0.00858713 Diisoheptadecanoylphosphatidylethanolamine + 0.00858713 Dianteisoheptadecanoylphosphatidylethanolamine + 0.00858713 Diisoheptadecanoylphosphatidylglycerol + 0.00858713 Dianteisoheptadecanoylphosphatidylglycerol + 0.00180606 Stearoyllipoteichoic acid (n=24), linked, unsubstituted + 0.00180606 Isoheptadecanoyllipoteichoic acid (n=24), linked, unsubstituted + 0.00180606 Anteisoheptadecanoyllipoteichoic acid (n=24), linked, unsubstituted + 0.00180606 Stearoyllipoteichoic acid (n=24), linked, glucose substituted + 0.00180606 Isoheptadecanoyllipoteichoic acid (n=24), linked, glucose substituted + 0.00180606 Anteisoheptadecanoyllipoteichoic acid (n=24), linked, glucose substituted + 0.00180606 Stearoyllipoteichoic acid (n=24), linked, N-acetyl-D-glucosamine + 0.00180606 Isoheptadecanoyllipoteichoic acid (n=24), linked, N-acetyl-D-glucosamine + 0.00180606 Anteisoheptadecanoyllipoteichoic acid (n=24), linked, N-acetyl-D-glucosamine + 0.00180606 Stearoyllipoteichoic acid (n=24), linked, D-alanine substituted + 0.00180606 Isoheptadecanoyllipoteichoic acid (n=24), linked, D-alanine substituted + 0.00180606 Anteisoheptadecanoyllipoteichoic acid (n=24), linked, D-alanine substituted + 0.00858713 Stearoylcardiolipin (B. subtilis) + 0.00858713 Isoheptadecanoylcardiolipin (B. subtilis) + 0.00858713 Anteisoheptadecanoylcardiolipin (B. subtilis) + Protein biosynthesis + DNA replication + RNA transcription → 45.354 H2O + 41.257 ADP + 41.2491 Phosphate + 0.184899 PPi + 0.00793966 Dimethylbenzimidazole + 0.00793966 Cobinamide + Biomass + 0.00793966 apo-ACP + 0.00722423 Peptidoglycan polymer (n-1 subunits) | cytosol | - | - | -
rxn10199_c: Peptidoglycan subunit synthesis | Undecaprenyl-diphospho-N-acetylmuramoyl--N-acetylglucosamine-L-ala-D-glu-meso-2-6-diaminopimeloyl-D-ala-D-ala + Peptidoglycan polymer (n-1 subunits) ⇌ Bactoprenyl diphosphate + Peptidoglycan polymer (n subunits) | cytosol | - | 1423740_._3_._peg_._1029 or 1423740_._3_._peg_._381 | -
rxn10196_c: Teichoic acid (D-alanine substituted) export | Prenol-45n teichoic acid-alanine substituted + Peptidoglycan polymer (n-1 subunits) → H+ + Undecaprenylphosphate + glycerol teichoic acid (n=45), linked, D-ala substituted | cytosol | 3.6.3.40 | - | -
rxn10194_c: Teichoic acid (unsubstituted) export | Prenol-45n teichoic acid + Peptidoglycan polymer (n-1 subunits) → H+ + Undecaprenylphosphate + glycerol teichoic acid (n=45), linked, unsubstituted | cytosol | 3.6.3.40 | - | -
rxn10195_c: Teichoic acid (glucose substituted) export | Prenol-45n teichoic acid-glucose substituted + Peptidoglycan polymer (n-1 subunits) → H+ + Undecaprenylphosphate + glycerol teichoic acid (n=45), linked, glucose substituted | cytosol | 3.6.3.40 | - | -
rxn12644_c: methionyl aminopeptidase | H2O + ala-L-Thr-L ⇌ L-Alanine + L-Threonine | cytosol | - | 1423740_._3_._peg_._732 or 1423740_._3_._peg_._618 | -
rxn12639_c: aminopeptidase | H2O + Ala-Gln ⇌ L-Alanine + L-Glutamine | cytosol | 3.4.13.18 | 1423740_._3_._peg_._732 or 1423740_._3_._peg_._618 | -
rxn12633_c: aminopeptidase | H2O + ala-L-asp-L ⇌ L-Alanine + L-Aspartate | cytosol | 3.4.13.18 | 1423740_._3_._peg_._732 or 1423740_._3_._peg_._618 | -
rxn12642_c: aminopeptidase | H2O + Ala-His ⇌ L-Alanine + L-Histidine | cytosol | 3.4.13.18 | 1423740_._3_._peg_._732 or 1423740_._3_._peg_._618 | -
rxn12636_c: methionyl aminopeptidase | H2O + H+ + met-L-ala-L ⇌ L-Alanine + L-Methionine | cytosol | - | 1423740_._3_._peg_._732 or 1423740_._3_._peg_._618 | -
rxn12635_c: aminopeptidase | H2O + Gly-Met ⇌ Glycine + L-Methionine | cytosol | 3.4.13.18 | 1423740_._3_._peg_._732 or 1423740_._3_._peg_._618 | -
rxn12845_c: Gly-Leu aminopeptidase | H2O + Gly-Leu ⇌ Glycine + L-Leucine | cytosol | 3.4.11.2 | 1423740_._3_._peg_._732 or 1423740_._3_._peg_._618 | -
rxn03094_c: Glycodeoxycholate amidohydrolase | H2O + Glycodeoxycholate ⇌ Glycine + Deoxycholate | cytosol | 3.5.1.24 | 1423740_._3_._peg_._1872 | -
rxn12645_c: methionyl aminopeptidase | H2O + gly-asn-L ⇌ Glycine + L-Asparagine | cytosol | - | 1423740_._3_._peg_._732 or 1423740_._3_._peg_._618 | -
rxn03095_c: Taurodeoxycholate amidohydrolase | H2O + Taurodeoxycholate ⇌ Taurine + Deoxycholate | cytosol | 3.5.1.24 | 1423740_._3_._peg_._1872 | -
rxn09310_c: thiazole phosphate synthesis | ATP + L-Tyrosine + L-Cysteine + 1-deoxy-D-xylulose5-phosphate → H2O + CO2 + PPi + AMP + L-Alanine + 2 H+ + 4-Methyl-5--2-phosphoethyl-thiazole + 4-Hydroxy-benzylalcohol | cytosol | - | 1423740_._3_._peg_._677 | -
rxn01816_c: O-Succinyl-L-homoserine succinate-lyase (adding cysteine) | Succinate + H+ + Cystathionine ⇌ L-Cysteine + O-Succinyl-L-homoserine | cytosol | 2.5.1.48 | 1423740_._3_._peg_._542 | -
rxn06062_c: O-Acylcarnitine acylhydrolase | H2O + O-Acylcarnitine ⇌ Carboxylic acid + H+ + Carnitine | cytosol | 3.1.1.28 | 1423740_._3_._peg_._1296 | -
rxn07056_c: rxn07056 | H2O + Amide ⇌ NH3 + Carboxylic acid | cytosol | 3.5.1.1, 3.5.1.12, 3.5.1.19 | 1423740_._3_._peg_._556 | -
rxn05457_c: [Acyl-carrier-protein] acetyltransferase | CoA + Myristoyl-ACP ⇌ Myristoyl-CoA + ACP | cytosol | - | 1423740_._3_._peg_._883 | -
rxn05459_c: stearyl-ACP:[acyl-carrier-protein] transferase | CoA + H+ + Octodecanoyl-ACP ⇌ strcoa + ACP | cytosol | 2.3.1.3 | 1423740_._3_._peg_._883 | -
rxn05453_c: 13-methyl-tetra-decanoyl-ACP:[acyl-carrier-protein] transferase | CoA + 2 H+ + 13-methyl-tetra-decanoyl-ACP ⇌ fa3coa + ACP | cytosol | 2.3.1.0 | 1423740_._3_._peg_._883 | -
rxn05358_c: 2-methylbutanoyl-CoA:[acyl-carrier-protein] transferase | 2-Methylbutyryl-CoA + ACP ⇌ CoA + H+ + 2-methylbutyryl-ACP | cytosol | 2.3.1.0 | 1423740_._3_._peg_._883 | -
rxn05359_c: 4-methyl-3-oxo-hexanoyl-ACP:malonyl-[acyl-carrier-protein] C-acyltransferase (decarboxylating) | Malonyl-acyl-carrierprotein- + 2-methylbutyryl-ACP → CO2 + ACP + 4-methyl-3-oxo-hexanoyl-ACP | cytosol | 2.3.1.0 | (1423740_._3_._peg_._469 or 1423740_._3_._peg_._885) and 1423740_._3_._peg_._881 | -
rxn05408_c: 2-methylpropionyl-CoA:[acyl-carrier-protein] transferase | Isobutyryl-CoA + ACP ⇌ CoA + H+ + isobutyryl-ACP | cytosol | 2.3.1.0 | 1423740_._3_._peg_._883 | -
rxn05409_c: 2-methylpropionyl-ACP:malonyl-[acyl-carrier-protein] C-acyltransferase (decarboxylating) | Malonyl-acyl-carrierprotein- + isobutyryl-ACP → CO2 + ACP + 4-methyl-3-oxo-pentanoyl-ACP | cytosol | 2.3.1.0 | (1423740_._3_._peg_._469 or 1423740_._3_._peg_._885) and 1423740_._3_._peg_._881 | -
rxn05452_c: 14-methyl-hexa-decanoyl-ACP:[acyl-carrier-protein] transferase | CoA + 2 H+ + 14-methyl-hexa-decanoyl-ACP ⇌ fa12coa + ACP | cytosol | 2.3.1.0 | 1423740_._3_._peg_._883 | -
rxn10206_c: anteisoheptadecanoyl-glycerol-3-phosphate O-acyltransferase | Glycerol-3-phosphate + fa12coa → CoA + 1-anteisoheptadecanoyl-sn-glycerol 3-phosphate | cytosol | 2.3.1.15 | - | -
rxn10215_c: anteisoheptadecanoyl-1-acylglycerol-3-phosphate O-acyltransferase | fa12coa + 1-anteisoheptadecanoyl-sn-glycerol 3-phosphate → CoA + H+ + 1,2-dianteisoheptadecanoyl-sn-glycerol 3-phosphate | cytosol | 2.3.1.51 | - | -
rxn10254_c: anteisoheptadecanoyl-Diacylglycerol kinase | ATP + 1,2-Dianteisoheptadecanoyl-sn-glycerol ⇌ ADP + 1,2-dianteisoheptadecanoyl-sn-glycerol 3-phosphate | cytosol | 2.7.1.107 | 1423740_._3_._peg_._1910 | -
rxn10221_c: anteisoheptadecanoyl-phosphatidate cytidylyltransferase | CTP + 1,2-dianteisoheptadecanoyl-sn-glycerol 3-phosphate ⇌ PPi + H+ + CDP-1,2-dianteisoheptadecanoylglycerol | cytosol | 2.7.7.41 | 1423740_._3_._peg_._1629 | -
rxn10260_c: anteisoheptadecanoyl-CDPdiacylglycerol:sn-glycerol-3-phosphate 3-phosphatidyltransferase | Glycerol-3-phosphate + CDP-1,2-dianteisoheptadecanoylglycerol ⇌ CMP + Dianteisoheptadecanoylphosphatidylglycerophosphate | cytosol | 2.7.8.5 | 1423740_._3_._peg_._1283 | -
rxn10266_c: anteisoheptadecanoyl-Phosphatidylglycerophosphate phosphohydrolase | H2O + Dianteisoheptadecanoylphosphatidylglycerophosphate → Phosphate + H+ + Dianteisoheptadecanoylphosphatidylglycerol | cytosol | 3.1.3.27 | - | -
rxn10338_c: anteisoheptadecanoyl-cardiolipin synthase | 2 Dianteisoheptadecanoylphosphatidylglycerol → Glycerol + Anteisoheptadecanoylcardiolipin (B. subtilis) | cytosol | - | - | -
rxn10227_c: anteisoheptadecanoyl-CDPdiacylglycerol-serine O-phosphatidyltransferase | L-Serine + CDP-1,2-dianteisoheptadecanoylglycerol → CMP + 2 H+ + Dianteisoheptadecanoylphosphatidylserine | cytosol | 2.7.8.8 | - | -
rxn10233_c: anteisoheptadecanoyl-phosphatidylserine decarboxylase | 2 H+ + Dianteisoheptadecanoylphosphatidylserine → CO2 + Dianteisoheptadecanoylphosphatidylethanolamine | cytosol | 4.1.1.65 | - | -
rxn05451_c: 12-methyl-tetra-decanoyl-ACP:[acyl-carrier-protein] transferase | CoA + 2 H+ + 12-methyl-tetra-decanoyl-ACP ⇌ fa4coa + ACP | cytosol | 2.3.1.0 | 1423740_._3_._peg_._883 | -
rxn05455_c: 12-methyl-tridecanoyl-ACP:[acyl-carrier-protein] transferase | CoA + 2 H+ + 12-methyl-tridecanoyl-ACP ⇌ fa1coa + ACP | cytosol | 2.3.1.0 | 1423740_._3_._peg_._883 | -
rxn05454_c: 15-methyl-hexa-decanoyl-ACP:[acyl-carrier-protein] transferase | CoA + 2 H+ + 15-methyl-hexa-decanoyl-ACP ⇌ fa11coa + ACP | cytosol | 2.3.1.0 | 1423740_._3_._peg_._883 | -
rxn10214_c: isoheptadecanoyl-1-acylglycerol-3-phosphate O-acyltransferase | fa11coa + 1-isoheptadecanoyl-sn-glycerol 3-phosphate → CoA + H+ + 1,2-diisoheptadecanoyl-sn-glycerol 3-phosphate | cytosol | 2.3.1.51 | - | -
rxn10253_c: isoheptadecanoyl-Diacylglycerol kinase | ATP + 1,2-Diisoheptadecanoyl-sn-glycerol ⇌ ADP + 1,2-diisoheptadecanoyl-sn-glycerol 3-phosphate | cytosol | 2.7.1.107 | 1423740_._3_._peg_._1910 | -
rxn10220_c: isoheptadecanoyl-phosphatidate cytidylyltransferase | CTP + 1,2-diisoheptadecanoyl-sn-glycerol 3-phosphate ⇌ PPi + H+ + CDP-1,2-diisoheptadecanoylglycerol | cytosol | 2.7.7.41 | 1423740_._3_._peg_._1629 | -
rxn10259_c: isoheptadecanoyl-CDPdiacylglycerol:sn-glycerol-3-phosphate 3-phosphatidyltransferase | Glycerol-3-phosphate + CDP-1,2-diisoheptadecanoylglycerol ⇌ CMP + Diisoheptadecanoylphosphatidylglycerophosphate | cytosol | 2.7.8.5 | 1423740_._3_._peg_._1283 | -
rxn10265_c: isoheptadecanoyl-Phosphatidylglycerophosphate phosphohydrolase | H2O + Diisoheptadecanoylphosphatidylglycerophosphate → Phosphate + H+ + Diisoheptadecanoylphosphatidylglycerol | cytosol | 3.1.3.27 | - | -
rxn10337_c: isoheptadecanoyl-cardiolipin synthase | 2 Diisoheptadecanoylphosphatidylglycerol → Glycerol + Isoheptadecanoylcardiolipin (B. subtilis) | cytosol | - | - | -
rxn10226_c: isoheptadecanoyl-CDPdiacylglycerol-serine O-phosphatidyltransferase | L-Serine + CDP-1,2-diisoheptadecanoylglycerol → CMP + 2 H+ + Diisoheptadecanoylphosphatidylserine | cytosol | 2.7.8.8 | - | -
rxn10232_c: isoheptadecanoyl-phosphatidylserine decarboxylase | 2 H+ + Diisoheptadecanoylphosphatidylserine → CO2 + Diisoheptadecanoylphosphatidylethanolamine | cytosol | 4.1.1.65 | - | -
rxn10205_c: isoheptadecanoyl-glycerol-3-phosphate O-acyltransferase | Glycerol-3-phosphate + fa11coa → CoA + 1-isoheptadecanoyl-sn-glycerol 3-phosphate | cytosol | 2.3.1.15 | - | -
rxn05456_c: 14-methyl-pentadecanoyl-ACP:[acyl-carrier-protein] transferase | CoA + 2 H+ + 14-methyl-pentadecanoyl-ACP ⇌ fa6coa + ACP | cytosol | 2.3.1.0 | 1423740_._3_._peg_._883 | -
rxn05383_c: 3-methylbutanoyl-CoA:[acyl-carrier-protein] transferase | Isovaleryl-CoA + ACP ⇌ CoA + H+ + isovaleryl-ACP | cytosol | 2.3.1.0 | 1423740_._3_._peg_._883 | -
rxn05384_c: 3-methylbutanoyl-ACP:malonyl-[acyl-carrier-protein] C-acyltransferase (decarboxylating) | Malonyl-acyl-carrierprotein- + isovaleryl-ACP → CO2 + ACP + 5-methyl-3-oxo-hexanoyl-ACP | cytosol | 2.3.1.0 | (1423740_._3_._peg_._469 or 1423740_._3_._peg_._885) and 1423740_._3_._peg_._881 | -
rxn05385_c: 5-methyl-3-oxo-hexanoyl-ACP:NADP+ oxidoreductase | NADPH + H+ + 5-methyl-3-oxo-hexanoyl-ACP → NADP + 5-methyl-3-hydroxy-hexanoyl-ACP | cytosol | 1.1.1.0 | - | -
rxn05386_c: 5-methyl-3-hydroxy-hexanoyl-ACP hydro-lyase | 5-methyl-3-hydroxy-hexanoyl-ACP → H2O + 5-methyl-trans-hex-2-enoyl-ACP | cytosol | 4.2.1.0 | - | -
rxn05439_c: 5-methyl-trans-hex-2-enoyl-ACP:NAD+ oxidoreductase (A-specific) | NADH + H+ + 5-methyl-trans-hex-2-enoyl-ACP → NAD + 5-methyl-hexanoyl-ACP | cytosol | 1.3.1.0 | 1423740_._3_._peg_._875 | -
rxn05388_c: 5-methyl-hexanoyl-ACP:malonyl-[acyl-carrier-protein] C-acyltransferase (decarboxylating) | Malonyl-acyl-carrierprotein- + 5-methyl-hexanoyl-ACP → CO2 + ACP + 7-methyl-3-oxo-octanoyl-ACP | cytosol | 2.3.1.0 | (1423740_._3_._peg_._469 or 1423740_._3_._peg_._885) and 1423740_._3_._peg_._881 | -
rxn05389_c: 7-methyl-3-oxo-octanoyl-ACP:NADP+ oxidoreductase | NADPH + H+ + 7-methyl-3-oxo-octanoyl-ACP → NADP + 7-methyl-3-hydroxy-octanoyl-ACP | cytosol | 1.1.1.0 | - | -
rxn05390_c: 7-methyl-3-hydroxy-octanoyl-ACP hydro-lyase | 7-methyl-3-hydroxy-octanoyl-ACP → H2O + 7-methyl-trans-oct-2-enoyl-ACP | cytosol | 4.2.1.0 | - | -
rxn05440_c: 7-methyl-trans-oct-2-enoyl-ACP:NAD+ oxidoreductase (A-specific) | NADH + H+ + 7-methyl-trans-oct-2-enoyl-ACP → NAD + 7-methyl-octanoyl-ACP | cytosol | 1.3.1.0 | 1423740_._3_._peg_._875 | -
rxn05392_c: 7-methyl-octanoyl-ACP:malonyl-[acyl-carrier-protein] C-acyltransferase (decarboxylating) | Malonyl-acyl-carrierprotein- + 7-methyl-octanoyl-ACP → CO2 + ACP + 9-methyl-3-oxo-decanoyl-ACP | cytosol | 2.3.1.0 | (1423740_._3_._peg_._469 or 1423740_._3_._peg_._885) and 1423740_._3_._peg_._881 | -
rxn05393_c: 9-methyl-3-oxo-decanoyl-ACP:NADP+ oxidoreductase | NADPH + H+ + 9-methyl-3-oxo-decanoyl-ACP → NADP + 9-methyl-3-hydroxy-decanoyl-ACP | cytosol | 1.1.1.0 | - | -
rxn05394_c: 9-methyl-3-hydroxy-decanoyl-ACP hydro-lyase | 9-methyl-3-hydroxy-decanoyl-ACP → H2O + 9-methyl-trans-dec-2-enoyl-ACP | cytosol | 4.2.1.0 | - | -
rxn05441_c: 9-methyl-trans-dec-2-enoyl-ACP:NAD+ oxidoreductase (A-specific) | NADH + H+ + 9-methyl-trans-dec-2-enoyl-ACP → NAD + 9-methyl-decanoyl-ACP | cytosol | 1.3.1.0 | 1423740_._3_._peg_._875 | -
rxn05396_c: 9-methyl-decanoyl-ACP:malonyl-[acyl-carrier-protein] C-acyltransferase (decarboxylating) | Malonyl-acyl-carrierprotein- + 9-methyl-decanoyl-ACP → CO2 + ACP + 11-methyl-3-oxo-dodecanoyl-ACP | cytosol | 2.3.1.0 | (1423740_._3_._peg_._469 or 1423740_._3_._peg_._885) and 1423740_._3_._peg_._881 | -
rxn05397_c: 11-methyl-3-oxo-dodecanoyl-ACP:NADP+ oxidoreductase | NADPH + H+ + 11-methyl-3-oxo-dodecanoyl-ACP → NADP + 11-methyl-3-hydroxy-dodecanoyl-ACP | cytosol | 1.1.1.0 | - | -
rxn05398_c: 11-methyl-3-hydroxy-dodecanoyl-ACP hydro-lyase | 11-methyl-3-hydroxy-dodecanoyl-ACP → H2O + 11-methyl-trans-dodec-2-enoyl-ACP | cytosol | 4.2.1.0 | - | -
rxn05442_c: 11-methyl-trans-dodec-2-enoyl-ACP:NAD+ oxidoreductase (A-specific) | NADH + H+ + 11-methyl-trans-dodec-2-enoyl-ACP → NAD + 11-methyl-dodecanoyl-ACP | cytosol | 1.3.1.0 | 1423740_._3_._peg_._875 | -
rxn05400_c: 11-methyl-dodecanoyl-ACP:malonyl-[acyl-carrier-protein] C-acyltransferase (decarboxylating) | Malonyl-acyl-carrierprotein- + 11-methyl-dodecanoyl-ACP → CO2 + ACP + 13-methyl-3-oxo-tetra-decanoyl-ACP | cytosol | 2.3.1.0 | (1423740_._3_._peg_._469 or 1423740_._3_._peg_._885) and 1423740_._3_._peg_._881 | -
rxn05401_c: 13-methyl-3-oxo-tetra-decanoyl-ACP:NADP+ oxidoreductase | NADPH + H+ + 13-methyl-3-oxo-tetra-decanoyl-ACP → NADP + 13-methyl-3-hydroxy-tetra-decanoyl-ACP | cytosol | 1.1.1.0 | - | -
rxn05402_c: 13-methyl-3-hydroxy-tetra-decanoyl-ACP hydro-lyase | 13-methyl-3-hydroxy-tetra-decanoyl-ACP → H2O + 13-methyl-trans-tetra-dec-2-enoyl-ACP | cytosol | 4.2.1.0 | - | -
rxn05443_c: 13-methyl-trans-tetra-dec-2-enoyl-ACP:NAD+ oxidoreductase (A-specific) | NADH + H+ + 13-methyl-trans-tetra-dec-2-enoyl-ACP → NAD + 13-methyl-tetra-decanoyl-ACP | cytosol | 1.3.1.0 | 1423740_._3_._peg_._875 | -
rxn05404_c: 13-methyl-tetra-decanoyl-ACP:malonyl-[acyl-carrier-protein] C-acyltransferase (decarboxylating) | Malonyl-acyl-carrierprotein- + 13-methyl-tetra-decanoyl-ACP → CO2 + ACP + 15-methyl-3-oxo-hexa-decanoyl-ACP | cytosol | 2.3.1.0 | (1423740_._3_._peg_._469 or 1423740_._3_._peg_._885) and 1423740_._3_._peg_._881 | -
rxn05405_c: 15-methyl-3-oxo-hexa-decanoyl-ACP:NADP+ oxidoreductase | NADPH + H+ + 15-methyl-3-oxo-hexa-decanoyl-ACP → NADP + 15-methyl-3-hydroxy-hexa-decanoyl-ACP | cytosol | 1.1.1.0 | - | -
rxn05406_c: 15-methyl-3-hydroxy-hexa-decanoyl-ACP hydro-lyase | 15-methyl-3-hydroxy-hexa-decanoyl-ACP → H2O + 15-methyl-trans-hexa-dec-2-enoyl-ACP | cytosol | 4.2.1.0 | - | -
rxn05444_c: 15-methyl-trans-hexa-dec-2-enoyl-ACP:NAD+ oxidoreductase (A-specific) | NADH + H+ + 15-methyl-trans-hexa-dec-2-enoyl-ACP → NAD + 15-methyl-hexa-decanoyl-ACP | cytosol | 1.3.1.0 | 1423740_._3_._peg_._875 | -
rxn05360_c: 4-methyl-3-oxo-hexanoyl-ACP:NADP+ oxidoreductase | NADPH + H+ + 4-methyl-3-oxo-hexanoyl-ACP → NADP + 4-methyl-3-hydroxy-hexanoyl-ACP | cytosol | 1.1.1.0 | - | -
rxn05361_c: 4-methyl-3-hydroxy-hexanoyl-ACP hydro-lyase | 4-methyl-3-hydroxy-hexanoyl-ACP → H2O + 4-methyl-trans-hex-2-enoyl-ACP | cytosol | 4.2.1.0 | - | -
rxn05433_c: 4-methyl-trans-hex-2-enoyl-ACP:NAD+ oxidoreductase (A-specific) | NADH + H+ + 4-methyl-trans-hex-2-enoyl-ACP → NAD + 4-methyl-hexanoyl-ACP | cytosol | 1.3.1.0 | 1423740_._3_._peg_._875 | -
rxn05363_c: 4-methyl-hexanoyl-ACP:malonyl-[acyl-carrier-protein] C-acyltransferase (decarboxylating) | Malonyl-acyl-carrierprotein- + 4-methyl-hexanoyl-ACP → CO2 + ACP + 6-methyl-3-oxo-octanoyl-ACP | cytosol | 2.3.1.0 | (1423740_._3_._peg_._469 or 1423740_._3_._peg_._885) and 1423740_._3_._peg_._881 | -
rxn05364_c: 6-methyl-3-oxo-octanoyl-ACP:NADP+ oxidoreductase | NADPH + H+ + 6-methyl-3-oxo-octanoyl-ACP → NADP + 6-methyl-3-hydroxy-octanoyl-ACP | cytosol | 1.1.1.0 | - | -
rxn05365_c: 6-methyl-3-hydroxy-octanoyl-ACP hydro-lyase | 6-methyl-3-hydroxy-octanoyl-ACP → H2O + 6-methyl-trans-oct-2-enoyl-ACP | cytosol | 4.2.1.0 | - | -
rxn05434_c: 6-methyl-trans-oct-2-enoyl-ACP:NAD+ oxidoreductase (A-specific) | NADH + H+ + 6-methyl-trans-oct-2-enoyl-ACP → NAD + 6-methyl-octanoyl-ACP | cytosol | 1.3.1.0 | 1423740_._3_._peg_._875 | -
rxn05367_c: 6-methyl-octanoyl-ACP:malonyl-[acyl-carrier-protein] C-acyltransferase (decarboxylating) | Malonyl-acyl-carrierprotein- + 6-methyl-octanoyl-ACP → CO2 + ACP + 8-methyl-3-oxo-decanoyl-ACP | cytosol | 2.3.1.0 | (1423740_._3_._peg_._469 or 1423740_._3_._peg_._885) and 1423740_._3_._peg_._881 | -
rxn05368_c: 8-methyl-3-oxo-decanoyl-ACP:NADP+ oxidoreductase | NADPH + H+ + 8-methyl-3-oxo-decanoyl-ACP → NADP + 8-methyl-3-hydroxy-decanoyl-ACP | cytosol | 1.1.1.0 | - | -
rxn05369_c: 8-methyl-3-hydroxy-decanoyl-ACP hydro-lyase | 8-methyl-3-hydroxy-decanoyl-ACP → H2O + 8-methyl-trans-dec-2-enoyl-ACP | cytosol | 4.2.1.0 | - | -
rxn05435_c: 8-methyl-trans-dec-2-enoyl-ACP:NAD+ oxidoreductase (A-specific) | NADH + H+ + 8-methyl-trans-dec-2-enoyl-ACP → NAD + 8-methyl-decanoyl-ACP | cytosol | 1.3.1.0 | 1423740_._3_._peg_._875 | -
rxn05371_c: 8-methyl-decanoyl-ACP:malonyl-[acyl-carrier-protein] C-acyltransferase (decarboxylating) | Malonyl-acyl-carrierprotein- + 8-methyl-decanoyl-ACP → CO2 + ACP + 10-methyl-3-oxo-dodecanoyl-ACP | cytosol | 2.3.1.0 | (1423740_._3_._peg_._469 or 1423740_._3_._peg_._885) and 1423740_._3_._peg_._881 | -
rxn05372_c: 10-methyl-3-oxo-dodecanoyl-ACP:NADP+ oxidoreductase | NADPH + H+ + 10-methyl-3-oxo-dodecanoyl-ACP → NADP + 10-methyl-3-hydroxy-dodecanoyl-ACP | cytosol | 1.1.1.0 | - | -
rxn05373_c: 10-methyl-3-hydroxy-dodecanoyl-ACP hydro-lyase | 10-methyl-3-hydroxy-dodecanoyl-ACP → H2O + 10-methyl-trans-dodec-2-enoyl-ACP | cytosol | 4.2.1.0 | - | -
rxn05436_c: 10-methyl-trans-dodec-2-enoyl-ACP:NAD+ oxidoreductase (A-specific) | NADH + H+ + 10-methyl-trans-dodec-2-enoyl-ACP → NAD + 10-methyl-dodecanoyl-ACP | cytosol | 1.3.1.0 | 1423740_._3_._peg_._875 | -
rxn05375_c: 10-methyl-dodecanoyl-ACP:malonyl-[acyl-carrier-protein] C-acyltransferase (decarboxylating) | Malonyl-acyl-carrierprotein- + 10-methyl-dodecanoyl-ACP → CO2 + ACP + 12-methyl-3-oxo-tetra-decanoyl-ACP | cytosol | 2.3.1.0 | (1423740_._3_._peg_._469 or 1423740_._3_._peg_._885) and 1423740_._3_._peg_._881 | -
rxn05376_c: 12-methyl-3-oxo-tetra-decanoyl-ACP:NADP+ oxidoreductase | NADPH + H+ + 12-methyl-3-oxo-tetra-decanoyl-ACP → NADP + 12-methyl-3-hydroxy-tetra-decanoyl-ACP | cytosol | 1.1.1.0 | - | -
rxn05377_c: 12-methyl-3-hydroxy-tetra-decanoyl-ACP hydro-lyase | 12-methyl-3-hydroxy-tetra-decanoyl-ACP → H2O + 12-methyl-trans-tetra-dec-2-enoyl-ACP | cytosol | 4.2.1.0 | - | -
rxn05437_c: 12-methyl-trans-tetra-dec-2-enoyl-ACP:NAD+ oxidoreductase (A-specific) | NADH + H+ + 12-methyl-trans-tetra-dec-2-enoyl-ACP → NAD + 12-methyl-tetra-decanoyl-ACP | cytosol | 1.3.1.0 | 1423740_._3_._peg_._875 | -
rxn05379_c: 12-methyl-tetra-decanoyl-ACP:malonyl-[acyl-carrier-protein] C-acyltransferase (decarboxylating) | Malonyl-acyl-carrierprotein- + 12-methyl-tetra-decanoyl-ACP → CO2 + ACP + 14-methyl-3-oxo-hexa-decanoyl-ACP | cytosol | 2.3.1.0 | (1423740_._3_._peg_._469 or 1423740_._3_._peg_._885) and 1423740_._3_._peg_._881 | -
rxn05380_c: 14-methyl-3-oxo-hexa-decanoyl-ACP:NADP+ oxidoreductase | NADPH + H+ + 14-methyl-3-oxo-hexa-decanoyl-ACP → NADP + 14-methyl-3-hydroxy-hexa-decanoyl-ACP | cytosol | 1.1.1.0 | - | -
rxn05381_c: 14-methyl-3-hydroxy-hexa-decanoyl-ACP hydro-lyase | 14-methyl-3-hydroxy-hexa-decanoyl-ACP → H2O + 14-methyl-trans-hexa-dec-2-enoyl-ACP | cytosol | 4.2.1.0 | - | -
rxn05438_c: 14-methyl-trans-hexa-dec-2-enoyl-ACP:NAD+ oxidoreductase (A-specific) | NADH + H+ + 14-methyl-trans-hexa-dec-2-enoyl-ACP → NAD + 14-methyl-hexa-decanoyl-ACP | cytosol | 1.3.1.0 | 1423740_._3_._peg_._875 | -
rxn13783_c: DNA replication | → DNA replication | cytosol | - | (1423740_._3_._peg_._1256 or 1423740_._3_._peg_._820) and 1423740_._3_._peg_._1019 and 1423740_._3_._peg_._1400 and 1423740_._3_._peg_._1418 and 1423740_._3_._peg_._1419 and 1423740_._3_._peg_._1604 and 1423740_._3_._peg_._1747 and 1423740_._3_._peg_._1753 and 1423740_._3_._peg_._1901 and 1423740_._3_._peg_._1902 and 1423740_._3_._peg_._2188 and 1423740_._3_._peg_._443 and 1423740_._3_._peg_._589 and 1423740_._3_._peg_._636 and 1423740_._3_._peg_._819 and 1423740_._3_._peg_._823 and 1423740_._3_._peg_._824 and 1423740_._3_._peg_._826 and 1423740_._3_._peg_._874 | -
rxn00771_c: ATP:D-ribose-5-phosphate 1-phosphotransferase | ATP + H+ + ribose-5-phosphate ⇌ ADP + Ribose 1,5-bisphosphate | cytosol | 2.7.1.18 | 1423740_._3_._peg_._2332 | -
rxn03463_c: rxn03463 | CMP-N-acetylneuraminate + GT1a ⇌ CMP + H+ + GQ1 | cytosol | 2.4.99.8 | 1423740_._3_._peg_._611 | -
rxn03465_c: Acylneuraminyl hydrolase | Neu5Ac + GT1b ⇌ H2O + GQ1 | cytosol | 3.2.1.18 | 1423740_._3_._peg_._116 or 1423740_._3_._peg_._119 | -
rxn00816_c: Lactose galactohydrolase | H2O + LACT ⇌ D-Glucose + Galactose | cytosol | 3.2.1.108, 3.2.1.23 | 1423740_._3_._peg_._2243 or 1423740_._3_._peg_._2243 | -
rxn00223_c: D-glucose aldose-ketose-isomerase | D-Glucose ⇌ D-Fructose | cytosol | 5.3.1.5 | 1423740_._3_._peg_._1823 | -
rxn00547_c: ATP:D-fructose 6-phosphotransferase | ATP + D-Fructose ⇌ ADP + H+ + D-fructose-6-phosphate | cytosol | 2.7.1.1, 2.7.1.4 | 1423740_._3_._peg_._1119 | -
rxn00557_c: ITP:D-fructose-6-phosphate 1-phosphotransferase | ITP + D-fructose-6-phosphate ⇌ H+ + IDP + D-fructose-1,6-bisphosphate | cytosol | 2.7.1.11 | 1423740_._3_._peg_._1047 or 1423740_._3_._peg_._1069 | -
rxn00556_c: UTP:D-fructose-6-phosphate 1-phosphotransferase | UTP + D-fructose-6-phosphate ⇌ UDP + H+ + D-fructose-1,6-bisphosphate | cytosol | 2.7.1.11 | 1423740_._3_._peg_._1047 or 1423740_._3_._peg_._1069 | -
rxn04043_c: ADP:D-fructose-6-phosphate 1-phosphotransferase | ADP + D-fructose-6-phosphate ⇌ AMP + 2 H+ + D-fructose-1,6-bisphosphate | cytosol | 2.7.1.146 | 1423740_._3_._peg_._1838 | -
rxn00554_c: CTP:D-fructose-6-phosphate 1-phosphotransferase | CTP + D-fructose-6-phosphate ⇌ H+ + CDP + D-fructose-1,6-bisphosphate | cytosol | 2.7.1.11 | 1423740_._3_._peg_._1047 or 1423740_._3_._peg_._1069 | -
rxn00546_c: D-Mannitol-1-phosphate:NAD+ 5-oxidoreductase | NAD + D-mannitol-1-phosphate ⇌ NADH + H+ + D-fructose-6-phosphate | cytosol | 1.1.1.17 | 1423740_._3_._peg_._62 or 1423740_._3_._peg_._62 | -
rxn00559_c: D-mannose-6-phosphate aldose-ketose-isomerase | D-mannose-6-phosphate ⇌ D-fructose-6-phosphate | cytosol | 5.3.1.8 | 1423740_._3_._peg_._28 | -
rxn00558_c: D-glucose-6-phosphate aldose-ketose-isomerase | D-glucose-6-phosphate ⇌ D-fructose-6-phosphate | cytosol | 5.3.1.9 | 1423740_._3_._peg_._1823 | -
rxn09978_c: beta-glucosidase (methyl-alpha-D-glucoside) | H2O + alpha-Methyl-D-glucoside ⇌ D-Glucose + Methanol | cytosol | 3.2.1.21 | 1423740_._3_._peg_._116 or 1423740_._3_._peg_._119 | -
rxn09979_c: beta-glucosidase | H2O + beta-Methylglucoside ⇌ D-Glucose + Methanol | cytosol | 3.2.1.21 | 1423740_._3_._peg_._116 or 1423740_._3_._peg_._119 | -
rxn03462_c: Gal-beta1->3GalNAc-beta1->4Gal-beta1->4Glc-beta1->1'Cer galactohydrolase | H2O + GA1 ⇌ Galactose + GA2 | cytosol | 3.2.1.23 | 1423740_._3_._peg_._2243 | -
rxn06752_c: rxn06752 | H2O + GM2 ⇌ Neu5Ac + GA2 | cytosol | 3.2.1.18 | 1423740_._3_._peg_._116 or 1423740_._3_._peg_._119 | -
rxn06394_c: rxn06394 | Neu5Ac + LacCer ⇌ H2O + GM3 | cytosol | 3.2.1.18 | 1423740_._3_._peg_._116 or 1423740_._3_._peg_._119 | -
rxn03467_c: rxn03467 | H2O + GT1b ⇌ Neu5Ac + GD1b | cytosol | 3.2.1.18 | 1423740_._3_._peg_._116 or 1423740_._3_._peg_._119 | -
rxn06760_c: rxn06760 | Neu5Ac + GM1 ⇌ H2O + GD1a | cytosol | 3.2.1.18 | 1423740_._3_._peg_._116 or 1423740_._3_._peg_._119 | -
rxn03185_c: rxn03185 | CMP-N-acetylneuraminate + GD1a ⇌ CMP + H+ + GT1b | cytosol | 2.4.99.8 | 1423740_._3_._peg_._611 | -
rxn06759_c: rxn06759 | CMP-N-acetylneuraminate + GM1 ⇌ CMP + H+ + GD1b | cytosol | 2.4.99.8 | 1423740_._3_._peg_._611 | -
rxn05814_c: ATP:nucleoside-phosphate phosphotransferase | ATP + Nucleoside phosphate ⇌ ADP + NDP | cytosol | 2.7.4.4 | 1423740_._3_._peg_._1279 | -
rxn10317_c: myristoyl-lipoteichoic acid synthesis (n=24), unlinked, D-alanine substituted | 24 ATP + 24 D-Alanine + Myristoyllipoteichoic acid (n=24), linked, unsubstituted → 24 PPi + 24 AMP + 50 H+ + Myristoyllipoteichoic acid (n=24), linked, D-alanine substituted | cytosol | - | 1423740_._3_._peg_._803 | -